L_lactis_3A (DriesClose/Validation-PaRMMoSaHN): isopropanol biosynthesis (engineered)
Organism: an organism or community that the file does not name
3 reactions and 2 genes.

reaction | equation | compartment | EC | gene rule | PMID
Acetyl-CoA:acetyl-CoA C-acetyltransferase | 2 Acetyl-CoA <=> CoA + Acetoacetyl-CoA | cytosol | 2.3.1.16, 2.3.1.9 | EABAIN_08110 or EABAIN_09725 | -
butanoyl-CoA:acetyl-CoA C-butanoyltransferase | Acetyl-CoA + Butyryl-CoA <=> CoA + 3-Oxohexanoyl-CoA | cytosol | 2.3.1.9, 2.3.1.16 | EABAIN_08110 or EABAIN_09725 | -
pyruvate ferredoxin oxidoreductase | H+ + CO2 + Acetyl-CoA + 2 Reducedferredoxin <=> Pyruvate + CoA + 2 Oxidizedferredoxin | cytosol | 1.2.7.1 | - | -

Genes: EABAIN_08110, EABAIN_09725